85698.0 (lanl/friendlyNets): genome-scale metabolic model of Achromobacter xylosoxidans
File 85698.0.xml in the GitHub repository lanl/friendlyNets.

The model has 1479 reactions, 1372 metabolites and 1393 genes. Metabolites by compartment: cytosol 1247, extracellular space 125.
The model file names no subsystems; reactions are grouped by the subsystem or pathway that their identifiers have in BiGG, VMH, KEGG or MetaCyc, so a group may be only a fragment of its pathway.

Subsystems (reactions, genes):
- Reactions with no subsystem: 361, 297
- Transport: 149, 360
- Exchange and demand reactions: 128, 0
- Purine metabolism: 68, 51
- Pyrimidine metabolism: 42, 30
- Fatty acid biosynthesis: 32, 34
- Arginine and proline metabolism: 29, 55
- Porphyrin and chlorophyll metabolism: 24, 14
- Glycine, serine and threonine metabolism: 22, 44
- Valine, leucine and isoleucine degradation: 21, 39
- Cysteine and methionine metabolism: 20, 38
- Alanine, aspartate and glutamate metabolism: 19, 44
- Phenylalanine, tyrosine and tryptophan biosynthesis: 19, 24
- Lipopolysaccharide biosynthesis: 19, 20
- Glycolysis / Gluconeogenesis: 18, 44
- Fatty acid elongation: 18, 27
- Histidine metabolism: 16, 24
- Pantothenate and CoA biosynthesis: 15, 11
- Nicotinate and nicotinamide metabolism: 15, 17
- Ubiquinone and other terpenoid-quinone biosynthesis: 15, 25
- Folate biosynthesis: 13, 11
- Phenylalanine metabolism: 13, 44
- Lysine biosynthesis: 13, 18
- Terpenoid backbone biosynthesis: 13, 8
- Citrate cycle (TCA cycle): 12, 20
- Fatty Acid Degradation: 12, 44
- Glyoxylate and dicarboxylate metabolism: 12, 21
- Pyruvate metabolism: 11, 21
- Vitamin B6 metabolism: 11, 11
- Amino sugar and nucleotide sugar metabolism: 11, 10
- Pentose phosphate pathway: 11, 19
- Valine, leucine and isoleucine biosynthesis: 11, 14
- Riboflavin metabolism: 10, 6
- biotin biosynthesis I: 10, 13
- Thiamine metabolism: 9, 8
- Propanoate metabolism: 9, 17
- Benzoate degradation: 8, 21
- Tyrosine metabolism: 8, 15
- One carbon pool by folate: 8, 7
- Biotin metabolism: 8, 7
- Glutathione metabolism: 7, 17
- Peptidoglycan biosynthesis: 7, 5
- Fructose and mannose metabolism: 7, 6
- Starch and sucrose metabolism: 7, 4
- Pentose and glucuronate interconversions: 7, 10
- Tryptophan metabolism: 7, 8
- Nitrogen metabolism: 7, 7
- superpathway of chorismate metabolism: 7, 4
- molybdenum cofactor biosynthesis: 7, 7
- Streptomycin biosynthesis: 5, 7
- Lysine degradation: 5, 6
- beta-Alanine metabolism: 5, 10
- Methane metabolism: 5, 4
- Ascorbate and aldarate metabolism: 5, 4
- Glycerophospholipid metabolism: 5, 3
- Galactose metabolism: 5, 11
- Glycerolipid metabolism: 4, 13
- Taurine and hypotaurine metabolism: 4, 6
- Phosphonate and phosphinate metabolism: 4, 8
- Carbon fixation in photosynthetic organisms: 4, 5
- Sulfur metabolism: 4, 7
- Carotenoid biosynthesis: 3, 1
- D-Alanine metabolism: 3, 6
- D-Glutamine and D-glutamate metabolism: 3, 3
- Naphthalene degradation: 3, 1
- Synthesis and degradation of ketone bodies: 3, 7
- cyanophycin metabolism: 3, 2
- 6-hydroxymethyl-dihydropterin diphosphate biosynthesis II (Methanocaldococcus): 3, 0
- glycine biosynthesis II: 3, 0
- mevalonate pathway III (archaea): 3, 0
- glycerol-3-phosphate to cytochrome bo oxidase electron transfer: 2, 1
- Lipid A-core biosynthesis (E. coli K-12): 2, 2
- Inositol phosphate metabolism: 2, 2
- catechol degradation to beta-ketoadipate: 2, 3
- Aminobenzoate degradation: 2, 4
- Lipoic acid metabolism: 2, 2
- L-idonate degradation: 2, 1
- ATP biosynthesis: 2, 9
- adenosylcobalamin biosynthesis II (aerobic): 2, 1
- Butanoate metabolism: 2, 17
- aerobic respiration I (cytochrome c): 2, 10
- long-chain fatty acid activation: 2, 15
- bis(guanylyl molybdenum cofactor) biosynthesis: 2, 1
- superpathway of fatty acid biosynthesis II (plant): 2, 0
- Biosynthesis of siderophore group nonribosomal peptides: 1, 5
- superpathway of (Kdo)2-lipid A biosynthesis: 1, 1
- (aminomethyl)phosphonate degradation: 1, 1
- Polycyclic aromatic hydrocarbon degradation: 1, 1
- spermine and spermidine degradation I: 1, 1
- Cyanoamino acid metabolism: 1, 7
- L-lysine biosynthesis I: 1, 1
- superoxide radicals degradation: 1, 3
- TCA cycle VII (acetate-producers): 1, 1
- Butirosin and neomycin biosynthesis: 1, 1
- Aminoacyl-tRNA biosynthesis: 1, 1
- Dioxin degradation: 1, 1
- rubber biosynthesis: 1, 1
- glycerol degradation V: 1, 1
- formaldehyde oxidation II (glutathione-dependent): 1, 1
- Geraniol degradation: 1, 1
- ophiobolin F biosynthesis: 1, 1
- enterobacterial common antigen biosynthesis: 1, 1
- Selenocompound metabolism: 1, 1
- pyruvate fermentation to hexanol (engineered): 1, 1
- L-valine degradation I: 1, 1
- Carbon fixation pathways in prokaryotes: 1, 2
- Caprolactam degradation: 1, 2
- Styrene degradation: 1, 3
- superpathway of histidine, purine, and pyrimidine biosynthesis: 1, 1
- 9-decynoate biosynthesis: 1, 4
- superpathway of purine nucleotides de novo biosynthesis II: 1, 1
- beta-alanine biosynthesis II: 1, 1
- thiamine diphosphate biosynthesis I (E. coli): 1, 1
- base-degraded thiamine salvage: 1, 1
- thiazole biosynthesis II (aerobic bacteria): 1, 1
- prenylated FMNH2 biosynthesis: 1, 1
- biotin biosynthesis II: 1, 1
- guanylyl molybdenum cofactor biosynthesis: 1, 1
- pyruvate fermentation to acetate and lactate I: 1, 7
- superpathway of carotenoid biosynthesis in plants: 1, 1
- methylerythritol phosphate pathway I: 1, 1
- lipoate biosynthesis and incorporation III (Bacillus): 1, 1
- pyoverdine I biosynthesis: 1, 1
- L-lysine degradation VII: 1, 0
- pyridoxal 5'-phosphate biosynthesis II: 1, 0
- fatty acid elongation -- saturated: 1, 0
- superpathway of pentose and pentitol degradation: 1, 0

Biomass reaction biomass: 0.0250106 core oligosaccharide lipid A + 0.0311453 Stearoylcardiolipin (B. subtilis) + 0.00280616 Calomide + 0.00280616 Tetrahydrofolate + 0.00280616 Ubiquinone-8 + 0.00280616 Heme + 0.00280616 Fe2+ + 0.0250106 Peptidoglycan polymer (n subunits) + 0.00280616 Menaquinone 8 + 0.00280616 Riboflavin + 0.00280616 NAD + 0.00280616 Siroheme + 40.1102 ATP + 0.219088 L-Glutamate + 0.0908319 UTP + 0.00280616 FMN + 0.00280616 Spermidine + 0.00280616 CoA + 0.0311453 phosphatidylethanolamine dioctadecanoyl + 0.0311453 Phosphatidylglycerol dioctadecanoyl + 0.00280616 Sulfate + 0.427934 L-Alanine + DNA replication + 0.00280616 Mn2+ + 0.00280616 Zn2+ + 0.211073 L-Threonine + 0.00280616 10-Formyltetrahydrofolate + 0.00280616 Pyridoxal phosphate + 0.00280616 BIOT + 0.00280616 ACP + 0.246697 L-Arginine + 0.00280616 S-Adenosyl-L-methionine + 0.0157642 TTP + Protein biosynthesis + 0.135407 GTP + 0.375389 L-Leucine + 0.00280616 GSH + 0.00280616 Co2+ + 0.00280616 Cu2+ + 0.200831 L-Aspartate + 0.184355 L-Proline + 0.0841036 CTP + 0.00280616 2-Demethylmenaquinone 8 + 0.241799 L-Isoleucine + 0.219088 L-Glutamine + 0.00280616 NADP + 0.00280616 5-Methyltetrahydrofolate + 0.00280616 Ca2+ + 0.50987 Glycine + 0.154519 L-Phenylalanine + RNA transcription + 0.00280616 Putrescine + 0.0162769 dCTP + 0.200831 L-Asparagine + 0.127801 L-Methionine + 0.00280616 UDP-N-acetylglucosamine + 0.0157642 dATP + 0.00280616 Cl- + 0.352233 L-Valine + 0.0250106 Bactoprenyl diphosphate + 0.120677 L-Tyrosine + 0.0472019 L-Tryptophan + 0.0162769 dGTP + 0.00280616 fe3 + 0.0761465 L-Cysteine + 0.00280616 TPP + 0.0792636 L-Histidine + 35.5403 H2O + 0.00280616 FAD + 0.179456 L-Serine + 0.00280616 K+ + 0.285438 L-Lysine + 0.00280616 Mg => Biomass + 0.00280616 Dimethylbenzimidazole + 0.00280616 apo-ACP + 40 ADP + 40 H+ + 0.4846 PPi + 39.9972 Phosphate + 0.0250106 Peptidoglycan polymer (n-1 subunits) + 0.00280616 Cobinamide